Zeatin biosynthesis in Aeromonas hydrophila SNUFPC A8
Subsystem of AGORA2 Aeromonas hydrophila SNUFPC A8, a genome-scale metabolic model of Aeromonas hydrophila SNUFPC A8, version 2.01. It holds 3 reactions and 5 genes.

- ATP + Dimethylallyl diphosphate + proton <-> Isopentenyladenosine-5-triphosphate + Diphosphate in the cytosol. 2-Isopentenyl-diphosphate:ATP delta2-isopentenyltransferase, encoded by AH8_RS0108835 or WP_017409290.1.
- O-Acetyl-L-serine + trans-Zeatin <-> Acetate + proton + Lupinate in the cytosol. O-Acetyl-L-serine acetate-lyase (adding N6-substituted adenine), encoded by WP_026080452.1 or WP_017410874.1 or WP_017408214.1.
- ADP + Dimethylallyl diphosphate + proton <-> Isopnetenyladenosine-5-diphosphate + Diphosphate in the cytosol. 2-Isopentenyl-diphosphate:ADP delta2-isopentenyltransferase, encoded by WP_017409290.1 or AH8_RS0108835.